Aromatic Compounds Degradation, B Ketoadipate pathway in Bacillus thuringiensis YBT 1518
Subsystem of EMBL GEMs Bacillus thuringiensis YBT 1518, a genome-scale metabolic model of Bacillus thuringiensis YBT 1518. It holds 6 reactions and 2 genes.
The model file names no subsystems; reactions are grouped by the subsystem or pathway that their identifiers have in BiGG, VMH, KEGG or MetaCyc, so a group may be only a fragment of its pathway.

- 4-Hydroxybenzoate + H+ + NADPH + O2 => H2O + NADP+ + 3,4-Dihydroxybenzoate in the cytosol. 4 hydroxybenzoate NADPHoxygen oxidoreductase  3 hydroxylating (EC 1.14.13.33), no gene assigned.
- O2 + 3,4-Dihydroxybenzoate => 2 H+ + Cis,cis-Butadiene-1,2,4-tricarboxylate in the cytosol. Protocatechuate 3 4 dioxygenase (EC 1.13.11.3), no gene assigned.
- H+ + Cis,cis-Butadiene-1,2,4-tricarboxylate => 4-Carboxymuconolactone in the cytosol. MUCCY kt (EC 5.5.1.2), no gene assigned.
- H+ + 4-Carboxymuconolactone => CO2 + 5-Oxo-4,5-dihydrofuran-2-acetate in the cytosol. 4CMLCL kt (EC 4.1.1.44), encoded by WP_000787201.1.
- H2O + 5-Oxo-4,5-dihydrofuran-2-acetate => H+ + 3-Oxoadipate in the cytosol. 3-oxoadipate enol-lactone hydrolase (EC 3.1.1.24), encoded by WP_023521913.1.
- Succinyl-CoA + 3-Oxoadipate => 3-Oxoadipyl-CoA + Succinate in the cytosol. 3-oxoadipate CoA-transferase (EC 2.8.3.6), no gene assigned.

Genes: WP_000787201.1, WP_023521913.1